One subsystem of C__beijerinckii__iCM926 (wbryant/incognito), a genome-scale metabolic model of an organism or community that the file does not name: 6 reactions and 5 genes.

- 3hmbcoa + nad <-> 2maacoa + h + nadh in the cytoplasm. 3OACPRD, encoded by Cbei_1071.
- 2mbcoa + fad -> 2mb2coa + fadh2 in the cytoplasm. ACOAD10, encoded by Cbei_0322.
- 3hmbcoa <-> 2mb2coa + h2o in the cytoplasm. ECOAH9, encoded by Cbei_2230 or Cbei_2231.
- 2mp2coa + h2o <-> 3hibutcoa in the cytoplasm. 3-hydroxyacyl-CoA dehydratase (3-hydroxyisobutyryl-CoA) (mitochondria) (EC 4.2.1.17), encoded by Cbei_2230 or Cbei_2231.
- 3hmp + nad <-> 2mop + h + nadh in the cytoplasm. 3 hydroxyisobutyrate dehydrogenase, encoded by Cbei_0325.
- 3hydroxyCoA <-> 3mb2coa + 2 h + h2o in the cytoplasm. HPCOAHL, encoded by Cbei_2230 or Cbei_2231.

Subsystem: Valine, leucine and isoleucine degradation